One subsystem of AGORA2 Kocuria rhizophila DC2201, a genome-scale metabolic model of Kocuria rhizophila DC2201, version 2.01: 4 reactions and 2 genes.
Reactions are grouped by the subsystem they have in other AGORA2 strains.

1. Myo-inositol-1-phosphate isomerase, EC 5.5.1.4
   1D-myo-inositol 1-phosphate(2-) ⇌ D-Glucose 6-phosphate  (cytoplasm)
   Genes: g.1142.peg.1786

2. Myo-Inositol 1-Phosphatase, EC 3.1.3.25
   H2O + 1D-myo-inositol 1-phosphate(2-) → myo-inositol + phosphate  (cytoplasm)
   Genes: g.1142.peg.820

3. Myo-Inositol 3-Phosphatase, EC 3.1.3.25
   H2O + 1D-myo-inositol 3-phosphate(2-) → myo-inositol + phosphate  (cytoplasm)
   Genes: g.1142.peg.820

4. Myo-Inositol 4-Phosphatase, EC 3.1.3.25
   H2O + 1D-myo-inositol 4-phosphate(2-) → myo-inositol + phosphate  (cytoplasm)
   Genes: g.1142.peg.820

Subsystem: Inositol phosphate metabolism